Homologous recombination - Pseudomonas sp. NyZ201
KEGG pathway psny03440
Organism: Pseudomonas sp. NyZ201 (Prokaryotes > Bacteria > other Gammaproteobacteria > Pseudomonas)
The steps and any description are KEGG's general ones. This genome's genes are matched to them by orthology.
Only part of this genome's gene assignments is listed here.
Class: Genetic Information Processing > Replication and repair

## Genes
* pnp (ACPFMA_04135): polyribonucleotide nucleotidyltransferase [K00962; EC 2.7.7.8]
* ruvC (ACPFMA_22250): crossover junction endodeoxyribonuclease RuvC [K01159; EC 3.1.21.10]
* dnaB (ACPFMA_21240): replicative DNA helicase [K02314; EC 5.6.2.3]
* dnaB (ACPFMA_26015): replicative DNA helicase [K02314; EC 5.6.2.3]
* dnaG (ACPFMA_02540): DNA primase [K02316; EC 2.7.7.101]
* polA (ACPFMA_00370): DNA polymerase I [K02335; EC 2.7.7.7]
* dnaE (ACPFMA_22595): DNA polymerase III subunit alpha [K02337; EC 2.7.7.7]
* dnaN (ACPFMA_00010): DNA polymerase III subunit beta [K02338; EC 2.7.7.7]
* holA (ACPFMA_03600): DNA polymerase III subunit delta [K02340; EC 2.7.7.7]
* ACPFMA_03805: PolC-type DNA polymerase III [K02342; EC 2.7.7.7]
* dnaX (ACPFMA_19295): DNA polymerase III subunit gamma/tau [K02343; EC 2.7.7.7]
* ruvA (ACPFMA_22245): Holliday junction branch migration protein RuvA [K03550]
* ruvB (ACPFMA_22240): holliday junction DNA helicase RuvB [K03551; EC 5.6.2.4]
* recA (ACPFMA_22405): recombination protein RecA [K03553]
* recX (ACPFMA_22400): regulatory protein [K03565]
* recD (ACPFMA_25345): exodeoxyribonuclease V alpha subunit [K03581; EC 3.1.11.5]
* recB (ACPFMA_25350): exodeoxyribonuclease V beta subunit [K03582; EC 3.1.11.5]
* recC (ACPFMA_25355): exodeoxyribonuclease V gamma subunit [K03583; EC 3.1.11.5]
* recO (ACPFMA_06085): DNA repair protein RecO (recombination protein O) [K03584]
* recF (ACPFMA_00015): DNA replication and repair protein RecF [K03629]
* recN (ACPFMA_04015): DNA repair protein RecN (Recombination protein N) [K03631]
* recQ (ACPFMA_20490): ATP-dependent DNA helicase RecQ [K03654; EC 5.6.2.4]
* recG (ACPFMA_28150): ATP-dependent DNA helicase RecG [K03655; EC 5.6.2.4]
* uvrD (ACPFMA_28410): ATP-dependent DNA helicase UvrD/PcrA/SRS2 [K03657; EC 5.6.2.4]
* recJ (ACPFMA_23035): single-stranded-DNA-specific exonuclease [K07462; EC 3.1.-.-]
